Shewanella_baltica_A7_bc53__testmultiplegenomes_RAST_fbamodel_SEED_model (TheMEMOLab/SalmonMicrobialGenomeAtlas_SMGA): Fatty acid elongation
Organism: Shewanella baltica
14 reactions and 9 genes.
The model file names no subsystems; reactions are grouped by the subsystem or pathway that their identifiers have in BiGG, VMH, KEGG or MetaCyc, so a group may be only a fragment of its pathway.

1. (S)-3-Hydroxyhexadecanoyl-CoA hydro-lyase (rxn03240_c0), EC 4.2.1.17, 4.2.1.74
   (S)-3-Hydroxyhexadecanoyl-CoA ⇌ H2O + (2E)-Hexadecenoyl-CoA  (cytosol_0)
   Genes: (Shewanella_baltica_A7_bc53__testmultiplegenomes.RAST.CDS.1764 or Shewanella_baltica_A7_bc53__testmultiplegenomes.RAST.CDS.609 or Shewanella_baltica_A7_bc53__testmultiplegenomes.RAST.CDS.23 or Shewanella_baltica_A7_bc53__testmultiplegenomes.RAST.CDS.4044) or Shewanella_baltica_A7_bc53__testmultiplegenomes.RAST.CDS.3216

2. (S)-Hydroxyhexanoyl-CoA:NAD+ oxidoreductase (rxn03249_c0), EC 1.1.1.211, 1.1.1.35
   NAD + (S)-Hydroxyhexanoyl-CoA ⇌ NADH + H+ + 3-Oxohexanoyl-CoA  (cytosol_0)
   Genes: Shewanella_baltica_A7_bc53__testmultiplegenomes.RAST.CDS.1764 or Shewanella_baltica_A7_bc53__testmultiplegenomes.RAST.CDS.23

3. butanoyl CoA acetyl CoA C butanoyltransferase (rxn00874_c0), EC 2.3.1.16, 2.3.1.9
   Acetyl-CoA + Butyryl-CoA ⇌ CoA + 3-Oxohexanoyl-CoA  (cytosol_0)
   Genes: (Shewanella_baltica_A7_bc53__testmultiplegenomes.RAST.CDS.1763 or Shewanella_baltica_A7_bc53__testmultiplegenomes.RAST.CDS.22) or Shewanella_baltica_A7_bc53__testmultiplegenomes.RAST.CDS.3219

4. (S)-Hydroxyhexanoyl-CoA hydro-lyase (rxn03250_c0), EC 4.2.1.-, 4.2.1.17, 4.2.1.74
   (S)-Hydroxyhexanoyl-CoA ⇌ H2O + (2E)-Hexenoyl-CoA  (cytosol_0)
   Genes: Shewanella_baltica_A7_bc53__testmultiplegenomes.RAST.CDS.3216 or (Shewanella_baltica_A7_bc53__testmultiplegenomes.RAST.CDS.4044 or Shewanella_baltica_A7_bc53__testmultiplegenomes.RAST.CDS.23 or Shewanella_baltica_A7_bc53__testmultiplegenomes.RAST.CDS.1764 or Shewanella_baltica_A7_bc53__testmultiplegenomes.RAST.CDS.609)

5. Hexanoyl-CoA:acetyl-CoA C-acyltransferase (rxn03248_c0), EC 2.3.1.16
   Acetyl-CoA + Hexanoyl-CoA ⇌ CoA + 3-Oxooctanoyl-CoA  (cytosol_0)
   Genes: (Shewanella_baltica_A7_bc53__testmultiplegenomes.RAST.CDS.1763 or Shewanella_baltica_A7_bc53__testmultiplegenomes.RAST.CDS.22) or Shewanella_baltica_A7_bc53__testmultiplegenomes.RAST.CDS.3219

6. (S)-Hydroxydecanoyl-CoA hydro-lyase (rxn03245_c0), EC 4.2.1.17, 4.2.1.74
   (S)-Hydroxydecanoyl-CoA ⇌ H2O + (2E)-Decenoyl-CoA  (cytosol_0)
   Genes: (Shewanella_baltica_A7_bc53__testmultiplegenomes.RAST.CDS.23 or Shewanella_baltica_A7_bc53__testmultiplegenomes.RAST.CDS.4044 or Shewanella_baltica_A7_bc53__testmultiplegenomes.RAST.CDS.609 or Shewanella_baltica_A7_bc53__testmultiplegenomes.RAST.CDS.1764) or Shewanella_baltica_A7_bc53__testmultiplegenomes.RAST.CDS.3216

7. (S)-3-Hydroxydodecanoyl-CoA hydro-lyase (rxn02911_c0), EC 4.2.1.17, 4.2.1.74
   (S)-3-Hydroxydodecanoyl-CoA ⇌ H2O + (2E)-Dodecenoyl-CoA  (cytosol_0)
   Genes: (Shewanella_baltica_A7_bc53__testmultiplegenomes.RAST.CDS.1764 or Shewanella_baltica_A7_bc53__testmultiplegenomes.RAST.CDS.609 or Shewanella_baltica_A7_bc53__testmultiplegenomes.RAST.CDS.4044 or Shewanella_baltica_A7_bc53__testmultiplegenomes.RAST.CDS.23) or Shewanella_baltica_A7_bc53__testmultiplegenomes.RAST.CDS.3216

8. Octanoyl-CoA:acetyl-CoA C-acyltransferase (rxn02680_c0), EC 2.3.1.16
   Acetyl-CoA + Octanoyl-CoA ⇌ CoA + 3-Oxodecanoyl-CoA  (cytosol_0)
   Genes: (Shewanella_baltica_A7_bc53__testmultiplegenomes.RAST.CDS.22 or Shewanella_baltica_A7_bc53__testmultiplegenomes.RAST.CDS.1763) or (Shewanella_baltica_A7_bc53__testmultiplegenomes.RAST.CDS.22 or Shewanella_baltica_A7_bc53__testmultiplegenomes.RAST.CDS.1763) or Shewanella_baltica_A7_bc53__testmultiplegenomes.RAST.CDS.3219

9. myristoyl-CoA:acetylCoA C-myristoyltransferase (rxn02804_c0), EC 2.3.1.155, 2.3.1.16
   Acetyl-CoA + Myristoyl-CoA ⇌ CoA + 3-Oxopalmitoyl-CoA  (cytosol_0)
   Genes: (Shewanella_baltica_A7_bc53__testmultiplegenomes.RAST.CDS.22 or Shewanella_baltica_A7_bc53__testmultiplegenomes.RAST.CDS.1763) or Shewanella_baltica_A7_bc53__testmultiplegenomes.RAST.CDS.3219

10. (S)-Hydroxyoctanoyl-CoA hydro-lyase (rxn03247_c0), EC 4.2.1.17, 4.2.1.74
   (S)-Hydroxyoctanoyl-CoA ⇌ H2O + (2E)-Octenoyl-CoA  (cytosol_0)
   Genes: (Shewanella_baltica_A7_bc53__testmultiplegenomes.RAST.CDS.23 or Shewanella_baltica_A7_bc53__testmultiplegenomes.RAST.CDS.4044 or Shewanella_baltica_A7_bc53__testmultiplegenomes.RAST.CDS.1764 or Shewanella_baltica_A7_bc53__testmultiplegenomes.RAST.CDS.609) or Shewanella_baltica_A7_bc53__testmultiplegenomes.RAST.CDS.3216

11. Decanoyl-CoA:acetyl-CoA C-acyltransferase (rxn03243_c0), EC 2.3.1.16
   Acetyl-CoA + Decanoyl-CoA ⇌ CoA + 3-Oxododecanoyl-CoA  (cytosol_0)
   Genes: (Shewanella_baltica_A7_bc53__testmultiplegenomes.RAST.CDS.22 or Shewanella_baltica_A7_bc53__testmultiplegenomes.RAST.CDS.1763) or (Shewanella_baltica_A7_bc53__testmultiplegenomes.RAST.CDS.22 or Shewanella_baltica_A7_bc53__testmultiplegenomes.RAST.CDS.1763) or Shewanella_baltica_A7_bc53__testmultiplegenomes.RAST.CDS.3219

12. Palmitoyl-CoA hydrolase (rxn00943_c0), EC 3.1.2.2, 3.1.2.22
   H2O + Palmitoyl-CoA → CoA + H+ + Palmitate  (cytosol_0)
   Genes: Shewanella_baltica_A7_bc53__testmultiplegenomes.RAST.CDS.1698

13. (S)-3-Hydroxytetradecanoyl-CoA hydro-lyase (rxn03241_c0), EC 4.2.1.17, 4.2.1.74
   (S)-3-Hydroxytetradecanoyl-CoA ⇌ H2O + (2E)-Tetradecenoyl-CoA  (cytosol_0)
   Genes: (Shewanella_baltica_A7_bc53__testmultiplegenomes.RAST.CDS.4044 or Shewanella_baltica_A7_bc53__testmultiplegenomes.RAST.CDS.23 or Shewanella_baltica_A7_bc53__testmultiplegenomes.RAST.CDS.1764 or Shewanella_baltica_A7_bc53__testmultiplegenomes.RAST.CDS.609) or Shewanella_baltica_A7_bc53__testmultiplegenomes.RAST.CDS.3216

14. Lauroyl-CoA:acetyl-CoA C-acyltransferase (rxn06510_c0), EC 2.3.1.16
   Acetyl-CoA + Lauroyl-CoA ⇌ CoA + 3-Oxotetradecanoyl-CoA  (cytosol_0)
   Genes: (Shewanella_baltica_A7_bc53__testmultiplegenomes.RAST.CDS.1763 or Shewanella_baltica_A7_bc53__testmultiplegenomes.RAST.CDS.22) or (Shewanella_baltica_A7_bc53__testmultiplegenomes.RAST.CDS.22 or Shewanella_baltica_A7_bc53__testmultiplegenomes.RAST.CDS.1763) or Shewanella_baltica_A7_bc53__testmultiplegenomes.RAST.CDS.3219